Pathway: Sulfur cycle - Bacillus caldolyticus
KEGG pathway bcal01320
Organism: Bacillus caldolyticus (Prokaryotes > Bacteria > Bacilli > Geobacillus)
Derived from the reference map by orthology, which does not show that the pathway is active here.
Class: Pathway map

Sulfur is one of the six most common chemical elements CHNOPS that constitute living organisms. This map shows a biogeochemical cycle of sulfur compounds and how different microorganisms are responsible for chemical transformations under different environments including atmospheric, hydrospheric and lithospheric environments. Details of chemical reactions and responsible enzymes are shown in map00920 for Sulfur metabolism. Here chemical transformations are represented by KEGG modules, including sulfur reduction from elemental sulfur to hydrogen sulfide by sulfur-reducing bacteria and archaea, sulfide oxidation from hydrogen sulfide to elemental sulfur by sulfur-oxidizing phototrophs, sulfur oxidataion from thiosulfate to sulfate by sulfur-oxidizing chemotrophs, dissimilatory sulfate reduction by sulfate-reducing bacteria and archaea, and assimilatory sulfate reduction by both prokaryotes and eukaryotes excluding animals.

Assimilatory sulfate reduction, sulfate => H2S (module M00176, complete in this genome)
1) Sulfate => Adenylyl sulfate. ATP + Sulfate <=> Diphosphate + Adenylyl sulfate (R00529, EC 2.7.7.4). Catalysed by sulfate adenylyltransferase: sat (CWI35_08005).
2) Adenylyl sulfate => 3'-Phosphoadenylyl sulfate. ATP + Adenylyl sulfate <=> ADP + 3'-Phosphoadenylyl sulfate (R00509, EC 2.7.1.25). Catalysed by adenylylsulfate kinase: cysC (CWI35_08010).
3) 3'-Phosphoadenylyl sulfate => Sulfite. Thioredoxin + 3'-Phosphoadenylyl sulfate <=> Thioredoxin disulfide + Sulfite + Adenosine 3',5'-bisphosphate (R02021, EC 1.8.4.8). Catalysed by phosphoadenosine phosphosulfate reductase: CWI35_07995.
4) Sulfite => Hydrogen sulfide. Hydrogen sulfide + 3 NADP+ + 3 H2O <=> Sulfite + 3 NADPH + 3 H+ (R00858, EC 1.8.1.2). Catalysed by sulfite reductase (NADPH) flavoprotein alpha-component: CWI35_03145; sulfite reductase (NADPH) hemoprotein beta-component: CWI35_03140.

Further reactions
* Hydrogen sulfide => L-Cysteine. O-Acetyl-L-serine + Hydrogen sulfide <=> L-Cysteine + Acetate (R00897, EC 2.5.1.47). Catalysed by cysteine synthase: cysK (CWI35_02525), cysK (CWI35_10145).

Other genes on the map
* CWI35_17765: DoxX family protein [K16937; EC 1.8.5.2]

Modules complete in this genome
* Cysteine biosynthesis, serine => cysteine (M00021)
* Assimilatory sulfate reduction, sulfate => H2S (M00176)
